Porphyrin and chlorophyll metabolism in Saccharomyces cerevisiae S288C
Subsystem of The Consensus Genome-Scale Metabolic Model of Yeast (hongzhonglu/digital_cell_course), a genome-scale metabolic model of Saccharomyces cerevisiae S288C. It holds 12 reactions and 20 genes.

1. 5-aminolevulinate synthase (r_0081), EC 2.3.1.37
   H+ + L-glycine + succinyl-CoA → 5-aminolevulinate + carbon dioxide + coenzyme A  (mitochondrion)
   Genes: HEM1

2. porphobilinogen synthase (r_0935), EC 4.2.1.24
   2 5-aminolevulinate → H+ + 2 H2O + porphobilinogen  (cytoplasm)
   Genes: HEM2

3. hydroxymethylbilane synthase (r_0557), EC 2.5.1.61
   H2O + 4 porphobilinogen → 4 ammonium + preuroporphyrinogen  (cytoplasm)
   Genes: HEM3

4. uroporphyrinogen-III synthase (r_1083), EC 4.2.1.75
   preuroporphyrinogen → H2O + uroporphyrinogen III  (cytoplasm)
   Genes: HEM4

5. uroporphyrinogen decarboxylase (uroporphyrinogen III) (r_1081), EC 4.1.1.37
   4 H+ + uroporphyrinogen III → 4 carbon dioxide + coproporphyrinogen III  (cytoplasm)
   Genes: HEM12

6. coproporphyrinogen oxidase (O2 required) (r_0304), EC 1.3.3.3
   coproporphyrinogen III + 2 H+ + oxygen → 2 carbon dioxide + 2 H2O + protoporphyrinogen  (cytoplasm)
   Genes: HEM13

7. protoporphyrinogen oxidase (r_0942), EC 1.3.3.4
   3 oxygen + 2 protoporphyrinogen → 6 H2O + 2 protoporphyrin  (mitochondrion)
   Genes: HEM14

8. ferrochelatase (r_0436), EC 4.99.1.1
   iron(2+) + protoporphyrin → ferroheme b + 2 H+  (mitochondrion)
   Genes: HEM15

9. Heme O synthase (r_0531), EC 2.5.1.-
   farnesyl diphosphate + ferroheme b + H2O → diphosphate + heme o  (mitochondrion)
   Genes: COX10
   Evidence: PMID 11788607

10. heme O monooxygenase (r_0530), EC 1.18.1.6
   heme o + NADH + oxygen → H2O + heme a + NAD  (mitochondrion)
   Genes: COX15 or (ARH1 and YAH1)
   Evidence: PMID 11788607

11. Fe(II):oxygen oxidoreductase; Fe2+:oxygen oxidoreductase (r_4217), EC 1.16.3.1
   4 H+ + 4 iron(2+) + oxygen ⇌ 2 H2O + 4 iron(3+)  (mitochondrion)
   Genes: YFH1
   Note: added after new annotation (PR #142)

12. Fe(II):NADP+ oxidoreductase (r_4275), EC 1.16.1.7
   NADPH [cytoplasm] + 2 iron(3+) [extracellular] ⇌ H+ [cytoplasm] + 2 iron(2+) [cytoplasm] + NADP(+) [cytoplasm]
   Genes: FRE8 or FRE2 or FRE1 or FRE4 or FRE7 or FRE3 or FRE5
   Note: added after new annotation (PR #142)

Genes: HEM1, HEM13, HEM15, COX15, ARH1, YAH1, COX10, HEM3, HEM2, HEM14, HEM12, HEM4, YFH1, FRE8, FRE2, FRE1, FRE4, FRE7, FRE3, FRE5